SRR9220228.asm1 (Gibbons-Lab/2021_microbiome_course_data): Amino acids and related molecules
Organism: an organism or community that the file does not name
20 reactions and 20 genes.
The model file names no subsystems; reactions are grouped by the subsystem or pathway that their identifiers have in BiGG, VMH, KEGG or MetaCyc, so a group may be only a fragment of its pathway.

reaction | equation | compartment | EC | gene rule | PMID
Tetrahydrodipicolinate acetyltransferase | Acetyl-CoA + H2O + 2,3,4,5-Tetrahydrodipicolinate ⇌ N Acetyl L 2 amino 6 oxopimelate + CoA | cytosol | 2.3.1.-, 2.3.1.89 | k141_69_85 | -
Acetyl L L diaminopimelate aminotransferase | N Acetyl L 2 amino 6 oxopimelate + L-Glutamate → N6 Acetyl LL 2 6 diaminopimelate + 2-Oxoglutarate | cytosol | - | k141_484_68 | -
N6 acetyl LL 2 6 diaminoheptanedioate amidohydrolase | N6 Acetyl LL 2 6 diaminopimelate + H2O ⇌ LL-2,6-Diaminoheptanedioate + Acetate | cytosol | - | k141_219_128 | -
Histidinol phosphate transaminase | L-Glutamate + 3-(Imidazol-4-yl)-2-oxopropyl phosphate ⇌ 2-Oxoglutarate + L-Histidinol phosphate | cytosol | 2.6.1.9 | k141_425_301 | -
Ornithine transaminase | 2-Oxoglutarate + L Ornithine → L-Glutamate 5-semialdehyde + L-Glutamate | cytosol | 2.6.1.13 | k141_485_184 | -
Gamma glutamyltransferase | Reduced glutathione + H2O ⇌ Cys Gly + L-Glutamate | extracellular space | 3.4.19.13 | k141_116_74 | -
3 hydroxyisobutyrate dehydrogenase | 3-Hydroxy-2-methylpropanoate + NAD+ → 2-Methyl-3-oxopropanoate + H+ + NADH | cytosol | - | k141_372_29 or k141_484_7 | -
Imidazole glycerol 3 phosphate synthase | L-Glutamine + 5-[(5-phospho-1-deoxyribulos-1-ylamino)methylideneamino]-1-(5-phosphoribosyl)imidazole-4-carboxamide → 5-Amino-1-(5-Phospho-D-ribosyl)imidazole-4-carboxamide + D-erythro-1-(Imidazol-4-yl)glycerol 3-phosphate + L-Glutamate + H+ | cytosol | 2.4.2.-, 4.1.3.- | k141_425_305 or (k141_425_303 and k141_425_305) | -
Imidazoleglycerol phosphate dehydratase | D-erythro-1-(Imidazol-4-yl)glycerol 3-phosphate → H2O + 3-(Imidazol-4-yl)-2-oxopropyl phosphate | cytosol | 4.2.1.19 | k141_425_302 | -
Imidazolonepropionase | 4-Imidazolone-5-propanoate + H2O → N-Formimidoyl-L-glutamate | cytosol | 3.5.2.7 | k141_484_9 | -
L methionine S oxide reductase  trdrd | L Methionine S oxide + Reduced thioredoxin → H2O + L-Methionine + Oxidized thioredoxin | cytosol | 1.8.4.13, 1.8.4.14 | k141_496_63 | -
L methionine R oxide  H2O2 | Hydrogen peroxide + L-Methionine → H2O + L methionine R oxide | cytosol | - | k141_425_75 | -
L methionine R oxide reductase  trdrd | L methionine R oxide + Reduced thioredoxin → H2O + L-Methionine + Oxidized thioredoxin | cytosol | - | k141_425_75 | -
Methylmalonate semialdehyde dehydrogenase  acylating | CoA + S Methylmalonate semialdehyde + NAD+ → CO2 + NADH + Propanoyl-CoA | cytosol | - | k141_229_139 | -
Ornithine carbamoyltransferase | Carbamoyl phosphate + L Ornithine ⇌ L-Citrulline + H+ + Phosphate | cytosol | 2.1.3.3 | k141_496_32 or k141_496_38 | -
Phosphoribosyl AMP cyclohydrolase | H2O + 1-(5-Phosphoribosyl)-AMP → 1-(5-Phosphoribosyl)-5-[(5-phosphoribosylamino)methylideneamino]imidazole-4-carboxamide | cytosol | 3.5.4.19 | k141_425_306 | -
Sulfinoalanine decarboxylase | L-Cysteate + H+ → CO2 + Taurine | cytosol | 4.1.1.15, 4.1.1.29 | - | -
O succinylhomoserine lyase  methanethiol | Methanethiol + O-Succinyl-L-homoserine → H+ + L-Methionine + Succinate | cytosol | 4.2.99.9 | k141_372_90 | -
Tryptophanase  L cysteine | L-Cysteine + H2O → Hydrogen sulfide + Ammonium + Pyruvate | cytosol | 4.4.1.1, 4.4.1.28, 4.4.1.8 | k141_372_90 | -
2 keto 4 methylthiobutyrate transamination | 2-keto-4-methylthiobutyrate + L-Aspartate → L-Methionine + Oxaloacetate | cytosol | - | k141_147_18 | -

Genes: k141_219_128, k141_69_85, k141_484_68, k141_116_74, k141_372_29, k141_484_7, k141_425_301, k141_425_305, k141_425_303, k141_425_302, k141_484_9, k141_425_75, k141_496_63, k141_229_139, k141_496_32, k141_496_38, k141_485_184, k141_425_306, k141_372_90, k141_147_18